A KEGG organism pathway
Organism: Chryseobacterium indoltheticum (Prokaryotes > Bacteria > Bacteroidota > Chryseobacterium)
Genes are placed on KEGG's reference pathway by orthology. The organism may not use every step.

Reaction sequence 1
1) 5-Phospho-alpha-D-ribose 1-diphosphate => 1-(5-Phospho-D-ribosyl)-ATP. 1-(5-Phospho-D-ribosyl)-ATP + Diphosphate <=> ATP + 5-Phospho-alpha-D-ribose 1-diphosphate (R01071, EC 2.4.2.17). Catalysed by ATP phosphoribosyltransferase: EG358_11980.
2) 1-(5-Phospho-D-ribosyl)-ATP => Phosphoribosyl-AMP. 1-(5-Phospho-D-ribosyl)-ATP + H2O <=> Phosphoribosyl-AMP + Diphosphate (R04035, EC 3.6.1.31). Catalysed by phosphoribosyl-AMP cyclohydrolase / phosphoribosyl-ATP pyrophosphohydrolase: EG358_12015.
3) Phosphoribosyl-AMP => 5-(5-Phospho-D-ribosylaminoformimino)-1-(5-phosphoribosyl)-imidazole-4-carboxamide. Phosphoribosyl-AMP + H2O <=> 5-(5-Phospho-D-ribosylaminoformimino)-1-(5-phosphoribosyl)-imidazole-4-carboxamide (R04037, EC 3.5.4.19). Catalysed by phosphoribosyl-AMP cyclohydrolase / phosphoribosyl-ATP pyrophosphohydrolase: EG358_12015.
4) 5-(5-Phospho-D-ribosylaminoformimino)-1-(5-phosphoribosyl)-imidazole-4-carboxamide <=> N-(5'-Phospho-D-1'-ribulosylformimino)-5-amino-1-(5''-phospho-D-ribosyl)-4-imidazolecarboxamide (R04640, EC 5.3.1.16). Catalysed by phosphoribosylformimino-5-aminoimidazole carboxamide ribotide isomerase: hisA (EG358_12005).
5) N-(5'-Phospho-D-1'-ribulosylformimino)-5-amino-1-(5''-phospho-D-ribosyl)-4-imidazolecarboxamide => D-erythro-1-(Imidazol-4-yl)glycerol 3-phosphate. N-(5'-Phospho-D-1'-ribulosylformimino)-5-amino-1-(5''-phospho-D-ribosyl)-4-imidazolecarboxamide + L-Glutamine <=> D-erythro-1-(Imidazol-4-yl)glycerol 3-phosphate + 1-(5'-Phosphoribosyl)-5-amino-4-imidazolecarboxamide + L-Glutamate (R04558, EC 4.3.2.10). Catalysed by imidazole glycerol-phosphate synthase subunit HisF: hisF (EG358_12010); imidazole glycerol-phosphate synthase subunit HisH: hisH (EG358_12000).
6) D-erythro-1-(Imidazol-4-yl)glycerol 3-phosphate => 3-(Imidazol-4-yl)-2-oxopropyl phosphate. D-erythro-1-(Imidazol-4-yl)glycerol 3-phosphate <=> 3-(Imidazol-4-yl)-2-oxopropyl phosphate + H2O (R03457, EC 4.2.1.19). Catalysed by imidazoleglycerol-phosphate dehydratase / histidinol-phosphatase: hisB (EG358_11995).
7) 3-(Imidazol-4-yl)-2-oxopropyl phosphate => L-Histidinol phosphate. L-Histidinol phosphate + 2-Oxoglutarate <=> 3-(Imidazol-4-yl)-2-oxopropyl phosphate + L-Glutamate (R03243, EC 2.6.1.9). Catalysed by histidinol-phosphate aminotransferase: hisC (EG358_11990).
8) L-Histidinol phosphate => L-Histidinol. L-Histidinol phosphate + H2O <=> L-Histidinol + Orthophosphate (R03013, EC 3.1.3.15). Catalysed by imidazoleglycerol-phosphate dehydratase / histidinol-phosphatase: hisB.
9) L-Histidinol => L-Histidinal. L-Histidinol + NAD+ <=> L-Histidinal + NADH + H+ (R03012, EC 1.1.1.23). Catalysed by histidinol dehydrogenase: hisD (EG358_11985).
10) L-Histidinal => L-Histidine. L-Histidinal + H2O + NAD+ <=> L-Histidine + NADH + H+ (R01163, EC 1.1.1.23). Catalysed by histidinol dehydrogenase: hisD.

Reaction sequence 2
1) Chorismate => Anthranilate. Chorismate + Ammonia <=> Anthranilate + Pyruvate + H2O (R00985, EC 4.1.3.27). Catalysed by anthranilate synthase component I: EG358_14350; anthranilate synthase component II: EG358_14355. Alternatively: Chorismate + L-Glutamine <=> Anthranilate + Pyruvate + L-Glutamate (R00986, EC 4.1.3.27). Catalysed by anthranilate synthase component I: EG358_14350; anthranilate synthase component II: EG358_14355.
2) Anthranilate => N-(5-Phospho-D-ribosyl)anthranilate. N-(5-Phospho-D-ribosyl)anthranilate + Diphosphate <=> Anthranilate + 5-Phospho-alpha-D-ribose 1-diphosphate (R01073, EC 2.4.2.18). Catalysed by anthranilate phosphoribosyltransferase: trpD (EG358_14360).
3) N-(5-Phospho-D-ribosyl)anthranilate <=> 1-(2-Carboxyphenylamino)-1-deoxy-D-ribulose 5-phosphate (R03509, EC 5.3.1.24). Catalysed by phosphoribosylanthranilate isomerase: EG358_14370.
4) 1-(2-Carboxyphenylamino)-1-deoxy-D-ribulose 5-phosphate => Indoleglycerol phosphate. 1-(2-Carboxyphenylamino)-1-deoxy-D-ribulose 5-phosphate <=> Indoleglycerol phosphate + CO2 + H2O (R03508, EC 4.1.1.48). Catalysed by indole-3-glycerol phosphate synthase: trpC (EG358_14365).
5) Indoleglycerol phosphate => L-Tryptophan. L-Serine + Indoleglycerol phosphate <=> L-Tryptophan + D-Glyceraldehyde 3-phosphate + H2O (R02722, EC 4.2.1.20). Catalysed by tryptophan synthase alpha chain: EG358_14390; tryptophan synthase beta chain: trpB (EG358_14385).

Reaction sequence 3
1) Glycerone phosphate <=> D-Glyceraldehyde 3-phosphate. D-Glyceraldehyde 3-phosphate <=> Glycerone phosphate (R01015, EC 5.3.1.1). Catalysed by triosephosphate isomerase (TIM): EG358_09450.
2) D-Glyceraldehyde 3-phosphate <=> 3-Phospho-D-glyceroyl phosphate. D-Glyceraldehyde 3-phosphate + Orthophosphate + NAD+ <=> 3-Phospho-D-glyceroyl phosphate + NADH + H+ (R01061, EC 1.2.1.12). Catalysed by glyceraldehyde 3-phosphate dehydrogenase (phosphorylating): gap (EG358_05175).
3) 3-Phospho-D-glyceroyl phosphate <=> 3-Phospho-D-glycerate. ATP + 3-Phospho-D-glycerate <=> ADP + 3-Phospho-D-glyceroyl phosphate (R01512, EC 2.7.2.3). Catalysed by phosphoglycerate kinase: pgk (EG358_01465).
4) 3-Phospho-D-glycerate <=> 2-Phospho-D-glycerate. 2-Phospho-D-glycerate <=> 3-Phospho-D-glycerate (R01518, EC 5.4.2.12). Catalysed by 2,3-bisphosphoglycerate-independent phosphoglycerate mutase: EG358_11560.
5) 2-Phospho-D-glycerate <=> Phosphoenolpyruvate. 2-Phospho-D-glycerate <=> Phosphoenolpyruvate + H2O (R00658, EC 4.2.1.11). Catalysed by enolase 1/2/3: EG358_03620.
6) Phosphoenolpyruvate => Pyruvate. ATP + Pyruvate <=> ADP + Phosphoenolpyruvate (R00200, EC 2.7.1.40). Catalysed by pyruvate kinase: pyk (EG358_18725).

Reaction sequence 4
1) D-Fructose 6-phosphate + D-Glyceraldehyde 3-phosphate <=> D-Erythrose 4-phosphate + D-Xylulose 5-phosphate (R01067, EC 2.2.1.1). Catalysed by transketolase: EG358_05755, EG358_05760.
2) D-Erythrose 4-phosphate + D-Fructose 6-phosphate <=> Sedoheptulose 7-phosphate + D-Glyceraldehyde 3-phosphate. Sedoheptulose 7-phosphate + D-Glyceraldehyde 3-phosphate <=> D-Erythrose 4-phosphate + D-Fructose 6-phosphate (R08575, EC 2.2.1.2). Catalysed by transaldolase: fsa (EG358_11610).
3) Sedoheptulose 7-phosphate + D-Glyceraldehyde 3-phosphate <=> D-Ribose 5-phosphate + D-Xylulose 5-phosphate (R01641, EC 2.2.1.1). Catalysed by transketolase: EG358_05755, EG358_05760.
4) D-Xylulose 5-phosphate <=> D-Ribulose 5-phosphate. D-Ribulose 5-phosphate <=> D-Xylulose 5-phosphate (R01529, EC 5.1.3.1). Catalysed by ribulose-phosphate 3-epimerase: EG358_12775.
5) D-Ribulose 5-phosphate <=> D-Ribose 5-phosphate. D-Ribose 5-phosphate <=> D-Ribulose 5-phosphate (R01056, EC 5.3.1.6). Catalysed by ribose 5-phosphate isomerase B: rpiB (EG358_01460).

Reaction sequence 5
1) Oxaloacetate + Acetyl-CoA => Citrate. Citrate + CoA <=> Acetyl-CoA + H2O + Oxaloacetate (R00351, EC 2.3.3.1). Catalysed by citrate synthase: EG358_03625.
2) Citrate => Isocitrate. Citrate <=> cis-Aconitate + H2O (R01325, EC 4.2.1.3). Catalysed by aconitate hydratase 2 / 2-methylisocitrate dehydratase: EG358_00340; aconitate hydratase A / 2-methylisocitrate dehydratase: EG358_00345. Then: Isocitrate <=> cis-Aconitate + H2O (R01900, EC 4.2.1.3). Catalysed by aconitate hydratase 2 / 2-methylisocitrate dehydratase: EG358_00340; aconitate hydratase A / 2-methylisocitrate dehydratase: EG358_00345. Alternatively: Citrate <=> Isocitrate (R01324, EC 4.2.1.3). Catalysed by aconitate hydratase 2 / 2-methylisocitrate dehydratase: EG358_00340; aconitate hydratase A / 2-methylisocitrate dehydratase: EG358_00345.
3) Isocitrate => 2-Oxoglutarate. Isocitrate + NADP+ <=> Oxalosuccinate + NADPH + H+ (R01899, EC 1.1.1.42). Catalysed by isocitrate dehydrogenase: EG358_09795. Then: Oxalosuccinate <=> 2-Oxoglutarate + CO2 (R00268, EC 1.1.1.42). Catalysed by isocitrate dehydrogenase: EG358_09795. Alternatively: Isocitrate + NADP+ <=> 2-Oxoglutarate + CO2 + NADPH + H+ (R00267, EC 1.1.1.42). Catalysed by isocitrate dehydrogenase: EG358_09795.

Reaction sequence 6
1) L-Serine + L-Homocysteine => L-Cystathionine. L-Serine + L-Homocysteine <=> L-Cystathionine + H2O (R01290, EC 4.2.1.22). Catalysed by cystathionine beta-synthase: EG358_06105, EG358_12175.
2) L-Cystathionine => L-Cysteine. L-Cystathionine + H2O <=> L-Cysteine + Ammonia + 2-Oxobutanoate (R01001, EC 4.4.1.1). Catalysed by cystathionine gamma-lyase: EG358_15525.

Reaction sequence 7 (genes listed for only part of it)
1) L-Aspartate => 4-Phospho-L-aspartate. ATP + L-Aspartate <=> ADP + 4-Phospho-L-aspartate (R00480, EC 2.7.2.4). Catalysed by aspartate kinase: EG358_06160; bifunctional aspartokinase / homoserine dehydrogenase 1: EG358_03795.
2) 4-Phospho-L-aspartate => L-Aspartate 4-semialdehyde. L-Aspartate 4-semialdehyde + Orthophosphate + NADP+ <=> 4-Phospho-L-aspartate + NADPH + H+ (R02291, EC 1.2.1.11). Catalysed by aspartate-semialdehyde dehydrogenase: EG358_02860.
3) L-Aspartate 4-semialdehyde => (2S,4S)-4-Hydroxy-2,3,4,5-tetrahydrodipicolinate. L-Aspartate 4-semialdehyde + Pyruvate <=> (2S,4S)-4-Hydroxy-2,3,4,5-tetrahydrodipicolinate + H2O (R10147, EC 4.3.3.7). Catalysed by 4-hydroxy-tetrahydrodipicolinate synthase: EG358_05505.
4) (2S,4S)-4-Hydroxy-2,3,4,5-tetrahydrodipicolinate => 2,3,4,5-Tetrahydrodipicolinate. 2,3,4,5-Tetrahydrodipicolinate + NAD+ + H2O <=> (2S,4S)-4-Hydroxy-2,3,4,5-tetrahydrodipicolinate + NADH + H+ (R04198, EC 1.17.1.8). Catalysed by 4-hydroxy-tetrahydrodipicolinate reductase: EG358_12880, dapB (EG358_17005). Alternatively: 2,3,4,5-Tetrahydrodipicolinate + NADP+ + H2O <=> (2S,4S)-4-Hydroxy-2,3,4,5-tetrahydrodipicolinate + NADPH + H+ (R04199, EC 1.17.1.8). Catalysed by 4-hydroxy-tetrahydrodipicolinate reductase: EG358_12880, dapB.
5) 2,3,4,5-Tetrahydrodipicolinate => N-Succinyl-2-L-amino-6-oxoheptanedioate. Succinyl-CoA + 2,3,4,5-Tetrahydrodipicolinate + H2O <=> CoA + N-Succinyl-2-L-amino-6-oxoheptanedioate (R04365, EC 2.3.1.117). Catalysed by 2,3,4,5-tetrahydropyridine-2,6-dicarboxylate N-succinyltransferase: EG358_11965.
6) N-Succinyl-2-L-amino-6-oxoheptanedioate => N-Succinyl-LL-2,6-diaminoheptanedioate. N-Succinyl-LL-2,6-diaminoheptanedioate + 2-Oxoglutarate <=> N-Succinyl-2-L-amino-6-oxoheptanedioate + L-Glutamate (R04475, EC 2.6.1.17). Catalysed by acetylornithine/N-succinyldiaminopimelate aminotransferase: EG358_10785, EG358_17410.
7) N-Succinyl-LL-2,6-diaminoheptanedioate => LL-2,6-Diaminoheptanedioate. Reaction R02734. No gene is listed for this step.
8) LL-2,6-Diaminoheptanedioate <=> meso-2,6-Diaminoheptanedioate (R02735, EC 5.1.1.7). Catalysed by diaminopimelate epimerase: EG358_10645.
9) meso-2,6-Diaminoheptanedioate => L-Lysine. meso-2,6-Diaminoheptanedioate <=> L-Lysine + CO2 (R00451, EC 4.1.1.20). Catalysed by diaminopimelate decarboxylase: lysA (EG358_02410).

Reaction sequence 8 (genes listed for only part of it)
1) L-Aspartate => 4-Phospho-L-aspartate. Reaction R00480 (EG358_06160, EG358_03795), as in step 1 of reaction sequence 7.
2) 4-Phospho-L-aspartate => L-Aspartate 4-semialdehyde. Reaction R02291 (EG358_02860), as in step 2 of reaction sequence 7.
3) L-Aspartate 4-semialdehyde => L-Homoserine. L-Homoserine + NAD+ <=> L-Aspartate 4-semialdehyde + NADH + H+ (R01773, EC 1.1.1.3). Catalysed by bifunctional aspartokinase / homoserine dehydrogenase 1: EG358_03795. Alternatively: L-Homoserine + NADP+ <=> L-Aspartate 4-semialdehyde + NADPH + H+ (R01775, EC 1.1.1.3). Catalysed by bifunctional aspartokinase / homoserine dehydrogenase 1: EG358_03795.
4) L-Homoserine => O-Succinyl-L-homoserine. Succinyl-CoA + L-Homoserine <=> CoA + O-Succinyl-L-homoserine (R01777, EC 2.3.1.46). Catalysed by homoserine O-acetyltransferase/O-succinyltransferase: EG358_03790.
5) O-Succinyl-L-homoserine => L-Cystathionine. Reaction R03260. No gene is listed for this step.
6) From the product of step 3: L-Homoserine => O-Phospho-L-homoserine. Reaction R01771. No gene is listed for this step.
7) O-Phospho-L-homoserine => L-Cystathionine. Reaction R13363. No gene is listed for this step.
8) L-Cystathionine => L-Homocysteine. Reaction R01286. No gene is listed for this step.
9) L-Homocysteine => L-Methionine. 5-Methyltetrahydrofolate + L-Homocysteine <=> Tetrahydrofolate + L-Methionine (R00946, EC 2.1.1.13). Catalysed by 5-methyltetrahydrofolate--homocysteine methyltransferase: EG358_03805, metH (EG358_03815).

Reaction sequence 9 (genes listed for only part of it)
1) L-Glutamate => N-Acetyl-L-glutamate. Reaction R00259. No gene is listed for this step.
2) N-Acetyl-L-glutamate => N-Acetyl-L-glutamate 5-phosphate. ATP + N-Acetyl-L-glutamate <=> ADP + N-Acetyl-L-glutamate 5-phosphate (R02649, EC 2.7.2.8). Catalysed by acetylglutamate kinase: argB (EG358_10795).
3) N-Acetyl-L-glutamate 5-phosphate => N-Acetyl-L-glutamate 5-semialdehyde. N-Acetyl-L-glutamate 5-semialdehyde + Orthophosphate + NADP+ <=> N-Acetyl-L-glutamate 5-phosphate + NADPH + H+ (R03443, EC 1.2.1.38). Catalysed by N-acetyl-gamma-glutamyl-phosphate reductase: EG358_10780.
4) N-Acetyl-L-glutamate 5-semialdehyde => N-Acetylornithine. N-Acetylornithine + 2-Oxoglutarate <=> N-Acetyl-L-glutamate 5-semialdehyde + L-Glutamate (R02283, EC 2.6.1.11). Catalysed by acetylornithine/N-succinyldiaminopimelate aminotransferase: EG358_10785, EG358_17410.
5) N-Acetylornithine + Carbamoyl phosphate => N-Acetyl-L-citrulline. Reaction R07245. No gene is listed for this step.
6) N-Acetyl-L-citrulline => L-Citrulline. N-Acetyl-L-citrulline + H2O <=> Acetate + L-Citrulline (R09107, EC 3.5.1.16). Catalysed by acetylornithine deacetylase: EG358_10800.
7) L-Citrulline + L-Aspartate => N-(L-Arginino)succinate. ATP + L-Citrulline + L-Aspartate <=> AMP + Diphosphate + N-(L-Arginino)succinate (R01954, EC 6.3.4.5). Catalysed by argininosuccinate synthase: argG (EG358_10775).
8) N-(L-Arginino)succinate => L-Arginine + Fumarate. N-(L-Arginino)succinate <=> Fumarate + L-Arginine (R01086, EC 4.3.2.1). Catalysed by argininosuccinate lyase: argH (EG358_10805).

Reaction sequence 10 (genes listed for only part of it)
1) Phosphoenolpyruvate + D-Erythrose 4-phosphate => 2-Dehydro-3-deoxy-D-arabino-heptonate 7-phosphate. Reaction R01826. No gene is listed for this step.
2) 2-Dehydro-3-deoxy-D-arabino-heptonate 7-phosphate => 3-Dehydroquinate. 2-Dehydro-3-deoxy-D-arabino-heptonate 7-phosphate <=> 3-Dehydroquinate + Orthophosphate (R03083, EC 4.2.3.4). Catalysed by 3-dehydroquinate synthase: aroB (EG358_12110).
3) 3-Dehydroquinate => 3-Dehydroshikimate. 3-Dehydroquinate <=> 3-Dehydroshikimate + H2O (R03084, EC 4.2.1.10). Catalysed by 3-dehydroquinate dehydratase II: aroQ (EG358_03220).
4) 3-Dehydroshikimate => Shikimate. Reaction R02413. No gene is listed for this step.
5) Shikimate => Shikimate 3-phosphate. ATP + Shikimate <=> ADP + Shikimate 3-phosphate (R02412, EC 2.7.1.71). Catalysed by shikimate kinase: EG358_05610.
6) Shikimate 3-phosphate => 5-O-(1-Carboxyvinyl)-3-phosphoshikimate. Phosphoenolpyruvate + Shikimate 3-phosphate <=> Orthophosphate + 5-O-(1-Carboxyvinyl)-3-phosphoshikimate (R03460, EC 2.5.1.19). Catalysed by 3-phosphoshikimate 1-carboxyvinyltransferase: EG358_19445.
7) 5-O-(1-Carboxyvinyl)-3-phosphoshikimate => Chorismate. 5-O-(1-Carboxyvinyl)-3-phosphoshikimate <=> Chorismate + Orthophosphate (R01714, EC 4.2.3.5). Catalysed by chorismate synthase: EG358_17925.

Reaction sequence 11
1) Chorismate <=> Prephenate (R01715, EC 5.4.99.5). Catalysed by chorismate mutase: EG358_12790.
2) Prephenate => Phenylpyruvate. Prephenate <=> Phenylpyruvate + H2O + CO2 (R01373, EC 4.2.1.51). Catalysed by prephenate dehydratase: pheA (EG358_10485).
3) Phenylpyruvate => L-Phenylalanine. L-Phenylalanine + 2-Oxoglutarate <=> Phenylpyruvate + L-Glutamate (R00694, EC 2.6.1.1, 2.6.1.9). Catalysed by aspartate aminotransferase: EG358_11450, EG358_12645, EG358_17680; histidinol-phosphate aminotransferase: hisC.

Reaction sequence 12
1) Chorismate => Prephenate. Reaction R01715 (EG358_12790), as in step 1 of reaction sequence 11.
2) Prephenate => 3-(4-Hydroxyphenyl)pyruvate. Prephenate + NAD+ <=> 3-(4-Hydroxyphenyl)pyruvate + CO2 + NADH + H+ (R01728, EC 1.3.1.12). Catalysed by prephenate dehydrogenase: EG358_07580.
3) 3-(4-Hydroxyphenyl)pyruvate => L-Tyrosine. L-Tyrosine + 2-Oxoglutarate <=> 3-(4-Hydroxyphenyl)pyruvate + L-Glutamate (R00734, EC 2.6.1.1, 2.6.1.9). Catalysed by aspartate aminotransferase: EG358_11450, EG358_12645, EG358_17680; histidinol-phosphate aminotransferase: hisC.

Reaction sequence 13 (genes listed for only part of it)
1) 3-Phospho-D-glycerate <=> 3-Phosphonooxypyruvate. 3-Phospho-D-glycerate + NAD+ <=> 3-Phosphonooxypyruvate + NADH + H+ (R01513, EC 1.1.1.95). Catalysed by D-3-phosphoglycerate dehydrogenase / 2-oxoglutarate reductase: EG358_00315, EG358_11400, EG358_14180.
2) 3-Phosphonooxypyruvate <=> O-Phospho-L-serine. O-Phospho-L-serine + 2-Oxoglutarate <=> 3-Phosphonooxypyruvate + L-Glutamate (R04173, EC 2.6.1.52). Catalysed by phosphoserine aminotransferase: serC (EG358_11405).
3) O-Phospho-L-serine => L-Serine. Reaction R00582. No gene is listed for this step.

Reaction sequence 14 (genes listed for only part of it)
1) D-Ribulose 5-phosphate + Formaldehyde <=> D-arabino-Hex-3-ulose 6-phosphate. Reaction R05338. No gene is listed for this step.
2) D-arabino-Hex-3-ulose 6-phosphate <=> D-Fructose 6-phosphate. Reaction R05339. No gene is listed for this step.
3) D-Fructose 6-phosphate <=> D-Fructose 1,6-bisphosphate. ATP + D-Fructose 6-phosphate <=> ADP + D-Fructose 1,6-bisphosphate (R00756, EC 2.7.1.11). Catalysed by 6-phosphofructokinase 1: pfkA (EG358_05180).
4) D-Fructose 1,6-bisphosphate <=> D-Glyceraldehyde 3-phosphate. D-Fructose 1,6-bisphosphate <=> Glycerone phosphate + D-Glyceraldehyde 3-phosphate (R01068, EC 4.1.2.13). Catalysed by fructose-bisphosphate aldolase, class II: EG358_01785.

Further reactions
- 3-Methyl-2-oxobutanoic acid <=> L-Valine. L-Valine + 2-Oxoglutarate <=> 3-Methyl-2-oxobutanoic acid + L-Glutamate (R01214, EC 2.6.1.42). Catalysed by branched-chain amino acid aminotransferase: EG358_12750.
- (S)-3-Methyl-2-oxopentanoic acid <=> L-Isoleucine. L-Isoleucine + 2-Oxoglutarate <=> (S)-3-Methyl-2-oxopentanoic acid + L-Glutamate (R02199, EC 2.6.1.42). Catalysed by branched-chain amino acid aminotransferase: EG358_12750.
- L-Methionine => S-Adenosyl-L-methionine. Orthophosphate + Diphosphate + S-Adenosyl-L-methionine <=> ATP + L-Methionine + H2O (R00177, EC 2.5.1.6). Catalysed by S-adenosylmethionine synthetase: EG358_00265.
- S-Adenosyl-L-homocysteine => S-Ribosyl-L-homocysteine. S-Adenosyl-L-homocysteine + H2O <=> S-Ribosyl-L-homocysteine + Adenine (R00194, EC 3.2.2.9). Catalysed by adenosylhomocysteine nucleosidase: EG358_12560.
- N-Acetylornithine => L-Ornithine. N-Acetylornithine + H2O <=> Acetate + L-Ornithine (R00669, EC 3.5.1.16). Catalysed by acetylornithine deacetylase: EG358_10800.
- (S)-1-Pyrroline-5-carboxylate => L-Proline. L-Proline + NADP+ <=> (S)-1-Pyrroline-5-carboxylate + NADPH + H+ (R01251, EC 1.5.1.2). Catalysed by pyrroline-5-carboxylate reductase: EG358_17705.
- L-Arogenate => L-Phenylalanine. L-Arogenate <=> L-Phenylalanine + H2O + CO2 (R00691, EC 4.2.1.51). Catalysed by prephenate dehydratase: pheA.
- L-Serine => O-Acetyl-L-serine. L-Serine + Acetyl-CoA <=> O-Acetyl-L-serine + CoA (R00586, EC 2.3.1.30). Catalysed by serine O-acetyltransferase: EG358_03005.
- D-Ribose 5-phosphate => 5-Phospho-alpha-D-ribose 1-diphosphate. ATP + D-Ribose 5-phosphate <=> AMP + 5-Phospho-alpha-D-ribose 1-diphosphate (R01049, EC 2.7.6.1). Catalysed by ribose-phosphate pyrophosphokinase: EG358_02205.
- L-Aspartate <=> Oxaloacetate. L-Aspartate + 2-Oxoglutarate <=> Oxaloacetate + L-Glutamate (R00355, EC 2.6.1.1). Catalysed by aspartate aminotransferase: EG358_11450, EG358_12645, EG358_17680.
- L-Aspartate => L-Asparagine. ATP + L-Aspartate + L-Glutamine + H2O <=> AMP + Diphosphate + L-Asparagine + L-Glutamate (R00578, EC 6.3.5.4). Catalysed by asparagine synthase (glutamine-hydrolysing): asnB (EG358_00490), asnB (EG358_03055), EG358_17320.
- L-Glutamate => L-Glutamine. ATP + L-Glutamate + Ammonia <=> ADP + Orthophosphate + L-Glutamine (R00253, EC 6.3.1.2). Catalysed by glutamine synthetase: EG358_02290.
- L-Threonine <=> Glycine. L-Threonine <=> Glycine + Acetaldehyde (R00751, EC 4.1.2.48). Catalysed by threonine aldolase: EG358_12615.
- Glycine <=> L-Serine. 5,10-Methylenetetrahydrofolate + Glycine + H2O <=> Tetrahydrofolate + L-Serine (R00945, EC 2.1.2.1). Catalysed by glycine hydroxymethyltransferase: EG358_16380.
- L-Serine => Pyruvate. L-Serine <=> Pyruvate + Ammonia (R00220, EC 4.3.1.17). Catalysed by L-serine dehydratase: EG358_07560.
- (S)-1-Pyrroline-5-carboxylate => L-Proline. L-Proline + NAD+ <=> (S)-1-Pyrroline-5-carboxylate + NADH + H+ (R01248, EC 1.5.1.2). Catalysed by pyrroline-5-carboxylate reductase: EG358_17705.
- L-Histidinol => L-Histidine. L-Histidinol + 2 NAD+ + H2O <=> L-Histidine + 2 NADH + 2 H+ (R01158, EC 1.1.1.23). Catalysed by histidinol dehydrogenase: hisD.
- L-Leucine <=> 4-Methyl-2-oxopentanoate. L-Leucine + 2-Oxoglutarate <=> 4-Methyl-2-oxopentanoate + L-Glutamate (R01090, EC 2.6.1.42). Catalysed by branched-chain amino acid aminotransferase: EG358_12750.

Name of this pathway: Biosynthesis of amino acids - Chryseobacterium indoltheticum
KEGG pathway cil01230
Class: Pathway map

This map presents a modular architecture of the biosynthesis pathways of twenty amino acids, which may be viewed as consisting of the core part and its extensions. The core part is the KEGG module for conversion of three-carbon compounds from glyceraldehyde-3P to pyruvate, together with the pathways around serine and glycine. This KEGG module is the most conserved one in the KEGG MODULE database and is found in almost all the completely sequenced genomes. The extensions are the pathways containing the reaction modules RM001, RM033, RM032, and RM002 for biosynthesis of branched-chain amino acids (left) and basic amino acids (bottom), and the pathways for biosynthesis of histidine and aromatic amino acids (top right). It is interesting to note that the so-called essential amino acids that cannot be synthesized in human and other organisms generally appear in these extensions. Furthermore, the bottom extension of basic amino acids appears to be most divergent containing multiple pathways for lysine biosynthesis and multiple gene sets for arginine biosynthesis.

Modules complete in this genome
- Tryptophan biosynthesis, chorismate => tryptophan (M00023)
- Histidine biosynthesis, PRPP => histidine (M00026)
- Cysteine biosynthesis, homocysteine + serine => cysteine (M00338)
- Citrate cycle, first carbon oxidation, oxaloacetate => 2-oxoglutarate (M00010)
- Glycolysis, core module involving three-carbon compounds (M00002)
- PRPP biosynthesis, ribose-5P => PRPP (M00005)
- Pentose phosphate pathway, non-oxidative phase, fructose-6P => ribose-5P (M00007)
